KBase model GCF_000212675.2: Glycerophospholipid metabolism
Organism: Desulfocurvibacter africanus subsp. africanus str. Walvis Bay
98 reactions and 18 genes.
The model file names no subsystems; reactions are grouped by the subsystem or pathway that their identifiers have in BiGG, VMH, KEGG or MetaCyc, so a group may be only a fragment of its pathway.

1. Lysophospholipase L1 (2-acylglycerophosphoethanolamine, n-C16:1) (periplasm) (rxn08807_c0), EC 3.1.1.5
   H2O + 1-Acyl-sn-glycero-3-phosphoethanolamine hexadec-9-enoyl <=> H+ + Glycerophosphoethanolamine + hexadecenoate  (cytosol)
   Genes: DESAF_RS05540

2. Lysophospholipase L2 (2-acylglycerophosphoethanolamine, n-C12:0) (rxn08838_c0), EC 3.1.1.5
   H2O + 2-Acyl-sn-glycero-3-phosphoethanolamine dodecanoyl <=> H+ + Glycerophosphoethanolamine + ddca  (cytosol)
   Genes: DESAF_RS05540

3. Lysophospholipase L1 (2-acylglycerophosphoethanolamine, n-C18:1) (periplasm) (rxn08809_c0), EC 3.1.1.5
   H2O + L-2-Lysophosphatidylethanolamine <=> H+ + Glycerophosphoethanolamine + octadecenoate  (cytosol)
   Genes: DESAF_RS05540

4. Lysophospholipase L2 (2-acylglycerophosphoethanolamine, n-C16:0) (rxn08841_c0), EC 3.1.1.5
   H2O + 2-Acyl-sn-glycero-3-phosphoethanolamine (n-C16:0) <=> H+ + Palmitate + Glycerophosphoethanolamine  (cytosol)
   Genes: DESAF_RS05540

5. Lysophospholipase L1 (2-acylglycerophosphotidate, n-C16:0) (periplasm) (rxn08799_c0), EC 3.1.1.5
   H2O + 1-hexadecanoyl-sn-glycerol 3-phosphate <=> 2 H+ + Glycerol-3-phosphate + Palmitate  (cytosol)
   Genes: DESAF_RS05540

6. Lysophospholipase L2 (2-acylglycerophosphotidate, n-C12:0) (rxn08817_c0), EC 3.1.1.5
   H2O + 2-dodecanoyl-sn-glycerol 3-phosphate <=> 2 H+ + Glycerol-3-phosphate + ddca  (cytosol)
   Genes: DESAF_RS05540

7. Lysophospholipase L1 (2-acylglycerophosphotidate, n-C12:0) (periplasm) (rxn08796_c0), EC 3.1.1.5
   H2O + 1-dodecanoyl-sn-glycerol 3-phosphate <=> H+ + Glycerol-3-phosphate + ddca  (cytosol)
   Genes: DESAF_RS05540

8. Lysophospholipase L2 (2-acylglycerophosphotidate, n-C18:1) (rxn08823_c0), EC 3.1.1.5
   H2O + 2-octadec-11-enoyl-sn-glycerol 3-phosphate <=> 2 H+ + Glycerol-3-phosphate + octadecenoate  (cytosol)
   Genes: DESAF_RS05540

9. Lysophospholipase L1 (2-acylglycerophosphotidate, n-C18:1) (periplasm) (rxn08802_c0), EC 3.1.1.5
   H2O + 1-octadec-11-enoyl-sn-glycerol 3-phosphate <=> 2 H+ + Glycerol-3-phosphate + octadecenoate  (cytosol)
   Genes: DESAF_RS05540

10. sn-Glycerol-3-phosphate:NADP+ 2-oxidoreductase (rxn00612_c0), EC 1.1.1.94
   NADP + Glycerol-3-phosphate <=> NADPH + H+ + Glycerone-phosphate  (cytosol)
   Genes: DESAF_RS08885

11. sn-Glycerol-3-phosphate:NAD+ 2-oxidoreductase (rxn00611_c0), EC 1.1.1.8, 1.1.1.94
   NAD + Glycerol-3-phosphate <=> NADH + H+ + Glycerone-phosphate  (cytosol)
   Genes: DESAF_RS08885

12. sn-Glycerol-3-phosphate:(acceptor) 2-oxidoreductase (rxn00616_c0), EC 1.1.5.3, 1.1.99.5
   FAD + H+ + Glycerol-3-phosphate <=> Glycerone-phosphate + FADH2  (cytosol)
   Genes: DESAF_RS04890 or DESAF_RS04895

13. glycerol-3-phosphate acyltransferase (C18:0) (rxn08551_c0), EC 2.3.1.15
   H+ + Glycerol-3-phosphate + Octadecanoyl-ACP => ACP + 1-octadecanoyl-sn-glycerol 3-phosphate  (cytosol)
   Genes: DESAF_RS11795 and DESAF_RS09270

14. Lysophospholipase L1 (2-acylglycerophosphotidate, n-C18:0) (periplasm) (rxn08801_c0), EC 3.1.1.5
   H2O + 1-octadecanoyl-sn-glycerol 3-phosphate <=> H+ + Glycerol-3-phosphate + ocdca  (cytosol)
   Genes: DESAF_RS05540

15. Phosphatidylglycerol synthase (n-C16:0) (rxn09111_c0), EC 2.7.8.5
   Glycerol-3-phosphate + CDP-1,2-dihexadecanoylglycerol <=> CMP + Phosphatidylglycerophosphate dihexadecanoyl  (cytosol)
   Genes: DESAF_RS15620 and DESAF_RS14975 and DESAF_RS06810

16. phosphatidylglycerol phosphate phosphatase (n-C16:0) (rxn09104_c0), EC 3.1.3.27
   H2O + Phosphatidylglycerophosphate dihexadecanoyl => Phosphate + H+ + Phosphatidylglycerol dihexadecanoyl  (cytosol)
   Genes: DESAF_RS19020

17. Phosphatidylglycerol synthase (n-C18:1) (rxn09114_c0), EC 2.7.8.5
   Glycerol-3-phosphate + CDP-1,2-dioctadec-11-enoylglycerol <=> CMP + Phosphatidylglycerophosphate dioctadec-11-enoyl  (cytosol)
   Genes: DESAF_RS15620 and DESAF_RS14975 and DESAF_RS06810

18. phosphatidylglycerol phosphate phosphatase (n-C18:1) (rxn09107_c0), EC 3.1.3.27
   H2O + Phosphatidylglycerophosphate dioctadec-11-enoyl => Phosphate + H+ + Phosphatidylglycerol dioctadec-11-enoyl  (cytosol)
   Genes: DESAF_RS19020

19. Lysophospholipase L2 (2-acylglycerophosphotidate, n-C18:0) (rxn08822_c0), EC 3.1.1.5
   H2O + 2-octadecanoyl-sn-glycerol 3-phosphate <=> 2 H+ + Glycerol-3-phosphate + ocdca  (cytosol)
   Genes: DESAF_RS05540

20. Lysophospholipase L2 (2-acylglycerophosphotidate, n-C16:1) (rxn08821_c0), EC 3.1.1.5
   H2O + 2-hexadec-9-enoyl-sn-glycerol 3-phosphate <=> 2 H+ + Glycerol-3-phosphate + hexadecenoate  (cytosol)
   Genes: DESAF_RS05540

21. glycerol-3-phosphate acyltransferase (C12:0) (rxn08546_c0), EC 2.3.1.15
   Glycerol-3-phosphate + Dodecanoyl-ACP => ACP + 1-dodecanoyl-sn-glycerol 3-phosphate  (cytosol)
   Genes: DESAF_RS11795 and DESAF_RS09270

22. 1-tetradecanoyl-sn-glycerol 3-phosphate O-acyltransferase (n-C12:0) (rxn08083_c0), EC 2.3.1.51
   H+ + Dodecanoyl-ACP + 1-dodecanoyl-sn-glycerol 3-phosphate => ACP + 1,2-didodecanoyl-sn-glycerol 3-phosphate  (cytosol)
   Genes: DESAF_RS14065 and DESAF_RS18355

23. CDP-diacylglycerol synthetase (n-C12:0) (rxn08306_c0), EC 2.7.7.41
   CTP + 1,2-didodecanoyl-sn-glycerol 3-phosphate <=> PPi + H+ + CDP-1,2-didodecanoylglycerol  (cytosol)
   Genes: DESAF_RS13285

24. Phosphatidylserine syntase (n-C12:0) (rxn09205_c0), EC 2.7.8.8
   L-Serine + CDP-1,2-didodecanoylglycerol => CMP + 2 H+ + phosphatidylserine didodecanoyl  (cytosol)
   Genes: DESAF_RS16305

25. Phosphatidylserine decarboxylase (n-C12:0) (rxn09197_c0), EC 4.1.1.65
   2 H+ + phosphatidylserine didodecanoyl <=> CO2 + phosphatidylethanolamine didodecanoyl  (cytosol)
   Genes: DESAF_RS16310

26. Phosphatidylglycerol synthase (n-C12:0) (rxn09108_c0), EC 2.7.8.5
   Glycerol-3-phosphate + CDP-1,2-didodecanoylglycerol <=> CMP + Phosphatidylglycerophosphate didodecanoyl  (cytosol)
   Genes: DESAF_RS15620 and DESAF_RS14975 and DESAF_RS06810

27. phosphatidylglycerol phosphate phosphatase (n-C14:0) (rxn09101_c0), EC 3.1.3.27
   H2O + Phosphatidylglycerophosphate didodecanoyl => Phosphate + H+ + Phosphatidylglycerol didodecanoyl  (cytosol)
   Genes: DESAF_RS19020

28. Phosphatidylglycerol synthase (n-C18:0) (rxn09113_c0), EC 2.7.8.5
   Glycerol-3-phosphate + CDP-1,2-dioctadecanoylglycerol <=> CMP + Phosphatidylglycerophosphate dioctadecanoyl  (cytosol)
   Genes: DESAF_RS15620 and DESAF_RS14975 and DESAF_RS06810

29. phosphatidylglycerol phosphate phosphatase (n-C18:0) (rxn09106_c0), EC 3.1.3.27
   H2O + Phosphatidylglycerophosphate dioctadecanoyl => Phosphate + H+ + Phosphatidylglycerol dioctadecanoyl  (cytosol)
   Genes: DESAF_RS19020

30. Lysophospholipase L2 (2-acylglycerophosphotidate, n-C16:0) (rxn08820_c0), EC 3.1.1.5
   H2O + 2-hexadecanoyl-sn-glycerol 3-phosphate <=> 2 H+ + Glycerol-3-phosphate + Palmitate  (cytosol)
   Genes: DESAF_RS05540

31. glycerol-3-phosphate acyltransferase (C14:0) (rxn08547_c0), EC 2.3.1.15
   Glycerol-3-phosphate + Myristoyl-ACP => ACP + 1-tetradecanoyl-sn-glycerol 3-phosphate  (cytosol)
   Genes: DESAF_RS11795 and DESAF_RS09270

32. 1-tetradecanoyl-sn-glycerol 3-phosphate O-acyltransferase (n-C14:0) (rxn08084_c0), EC 2.3.1.51
   H+ + Myristoyl-ACP + 1-tetradecanoyl-sn-glycerol 3-phosphate => ACP + 1,2-ditetradecanoyl-sn-glycerol 3-phosphate  (cytosol)
   Genes: DESAF_RS14065 and DESAF_RS18355

33. CDP-diacylglycerol synthetase (n-C14:0) (rxn08307_c0), EC 2.7.7.41
   CTP + 1,2-ditetradecanoyl-sn-glycerol 3-phosphate <=> PPi + H+ + CDP-1,2-ditetradecanoylglycerol  (cytosol)
   Genes: DESAF_RS13285

34. Phosphatidylserine syntase (n-C14:0) (rxn09206_c0), EC 2.7.8.8
   L-Serine + CDP-1,2-ditetradecanoylglycerol => CMP + 2 H+ + phosphatidylserine ditetradecanoyl  (cytosol)
   Genes: DESAF_RS16305

35. Phosphatidylserine decarboxylase (n-C14:0) (rxn09198_c0), EC 4.1.1.65
   2 H+ + phosphatidylserine ditetradecanoyl <=> CO2 + phosphatidylethanolamine ditetradecanoyl  (cytosol)
   Genes: DESAF_RS16310

36. Phosphatidylglycerol synthase (n-C14:0) (rxn09109_c0), EC 2.7.8.5
   Glycerol-3-phosphate + CDP-1,2-ditetradecanoylglycerol <=> CMP + Phosphatidylglycerophosphate ditetradecanoyl  (cytosol)
   Genes: DESAF_RS15620 and DESAF_RS14975 and DESAF_RS06810

37. phosphatidylglycerol phosphate phosphatase (n-C14:0) (rxn09102_c0), EC 3.1.3.27
   H2O + Phosphatidylglycerophosphate ditetradecanoyl => Phosphate + H+ + Phosphatidylglycerol ditetradecanoyl  (cytosol)
   Genes: DESAF_RS19020

38. Lysophospholipase L1 (2-acylglycerophosphotidate, n-C14:0) (periplasm) (rxn08797_c0), EC 3.1.1.5
   H2O + 1-tetradecanoyl-sn-glycerol 3-phosphate <=> H+ + Glycerol-3-phosphate + Myristic acid  (cytosol)
   Genes: DESAF_RS05540

39. glycerol-3-phosphate acyltransferase (C18:1) (rxn08552_c0), EC 2.3.1.15
   2 H+ + Glycerol-3-phosphate + Octadecenoyl-ACP => ACP + 1-octadec-11-enoyl-sn-glycerol 3-phosphate  (cytosol)
   Genes: DESAF_RS11795 and DESAF_RS09270

40. 1-octadec-7-enoyl-sn-glycerol 3-phosphate O-acyltransferase (n-C18:1) (rxn08089_c0), EC 2.3.1.51
   H+ + Octadecenoyl-ACP + 1-octadec-11-enoyl-sn-glycerol 3-phosphate => ACP + 1,2-dioctadec-11-enoyl-sn-glycerol 3-phosphate  (cytosol)
   Genes: DESAF_RS14065 and DESAF_RS18355

41. CDP-diacylglycerol synthetase (n-C18:1) (rxn08312_c0), EC 2.7.7.41
   CTP + 1,2-dioctadec-11-enoyl-sn-glycerol 3-phosphate <=> PPi + H+ + CDP-1,2-dioctadec-11-enoylglycerol  (cytosol)
   Genes: DESAF_RS13285

42. Phosphatidylserine syntase (n-C18:1) (rxn09211_c0), EC 2.7.8.8
   L-Serine + CDP-1,2-dioctadec-11-enoylglycerol => CMP + 2 H+ + phosphatidylserine dioctadec-11-enoyl  (cytosol)
   Genes: DESAF_RS16305

43. Phosphatidylserine decarboxylase (n-C18:1) (rxn09203_c0), EC 4.1.1.65
   2 H+ + phosphatidylserine dioctadec-11-enoyl <=> CO2 + phosphatidylethanolamine dioctadec-11-enoyl  (cytosol)
   Genes: DESAF_RS16310

44. Phosphatidylglycerol synthase (n-C14:1) (rxn09110_c0), EC 2.7.8.5
   Glycerol-3-phosphate + CDP-1,2-ditetradec-7-enoylglycerol <=> CMP + Phosphatidylglycerophosphate ditetradec-7-enoyl  (cytosol)
   Genes: DESAF_RS15620 and DESAF_RS14975 and DESAF_RS06810

45. phosphatidylglycerol phosphate phosphatase (n-C14:1) (rxn09103_c0), EC 3.1.3.27
   H2O + Phosphatidylglycerophosphate ditetradec-7-enoyl => Phosphate + H+ + Phosphatidylglycerol ditetradec-7-enoyl  (cytosol)
   Genes: DESAF_RS19020

46. Lysophospholipase L2 (2-acylglycerophosphotidate, n-C14:0) (rxn08818_c0), EC 3.1.1.5
   H2O + 2-tetradecanoyl-sn-glycerol 3-phosphate <=> 2 H+ + Glycerol-3-phosphate + Myristic acid  (cytosol)
   Genes: DESAF_RS05540

47. glycerol-3-phosphate acyltransferase (C14:1) (rxn08548_c0), EC 2.3.1.15
   2 H+ + Glycerol-3-phosphate + Tetradecenoyl-ACP => ACP + 1-tetradec-7-enoyl-sn-glycerol 3-phosphate  (cytosol)
   Genes: DESAF_RS11795 and DESAF_RS09270

48. Lysophospholipase L1 (2-acylglycerophosphotidate, n-C14:1) (periplasm) (rxn08798_c0), EC 3.1.1.5
   H2O + 1-tetradec-7-enoyl-sn-glycerol 3-phosphate => 2 H+ + Glycerol-3-phosphate + tetradecenoate  (cytosol)
   Genes: DESAF_RS05540

49. glycerol-3-phosphate acyltransferase (C16:1) (rxn08550_c0), EC 2.3.1.15
   2 H+ + Glycerol-3-phosphate + Hexadecenoyl-ACP => ACP + 1-hexadec-9-enoyl-sn-glycerol 3-phosphate  (cytosol)
   Genes: DESAF_RS11795 and DESAF_RS09270

50. 1-hexadec-7-enoyl-sn-glycerol 3-phosphate O-acyltransferase (n-C16:1) (rxn08087_c0), EC 2.3.1.51
   H+ + Hexadecenoyl-ACP + 1-hexadec-9-enoyl-sn-glycerol 3-phosphate => ACP + 1,2-dihexadec-9-enoyl-sn-glycerol 3-phosphate  (cytosol)
   Genes: DESAF_RS14065 and DESAF_RS18355

51. CDP-diacylglycerol synthetase (n-C16:1) (rxn08310_c0), EC 2.7.7.41
   CTP + 1,2-dihexadec-9-enoyl-sn-glycerol 3-phosphate <=> PPi + H+ + CDP-1,2-dihexadec-9-enoylglycerol  (cytosol)
   Genes: DESAF_RS13285

52. Phosphatidylserine syntase (n-C16:1) (rxn09209_c0), EC 2.7.8.8
   L-Serine + CDP-1,2-dihexadec-9-enoylglycerol => CMP + 2 H+ + phosphatidylserine dihexadec-9-enoyl  (cytosol)
   Genes: DESAF_RS16305

53. Phosphatidylserine decarboxylase (n-C16:1) (rxn09201_c0), EC 4.1.1.65
   2 H+ + phosphatidylserine dihexadec-9-enoyl <=> CO2 + phosphatidylethanolamine dihexadec-9enoyl  (cytosol)
   Genes: DESAF_RS16310

54. Phosphatidylglycerol synthase (n-C16:1) (rxn09112_c0), EC 2.7.8.5
   Glycerol-3-phosphate + CDP-1,2-dihexadec-9-enoylglycerol <=> CMP + Phosphatidylglycerophosphate dihexadec-9-enoyl  (cytosol)
   Genes: DESAF_RS15620 and DESAF_RS14975 and DESAF_RS06810

55. phosphatidylglycerol phosphate phosphatase (n-C16:1) (rxn09105_c0), EC 3.1.3.27
   H2O + Phosphatidylglycerophosphate dihexadec-9-enoyl => Phosphate + H+ + Phosphatidylglycerol dihexadec-9-enoyl  (cytosol)
   Genes: DESAF_RS19020

56. Lysophospholipase L1 (2-acylglycerophosphotidate, n-C16:1) (periplasm) (rxn08800_c0), EC 3.1.1.5
   H2O + 1-hexadec-9-enoyl-sn-glycerol 3-phosphate <=> 2 H+ + Glycerol-3-phosphate + hexadecenoate  (cytosol)
   Genes: DESAF_RS05540

57. glycerol-3-phosphate acyltransferase (C16:0) (rxn08549_c0), EC 2.3.1.15
   2 H+ + Glycerol-3-phosphate + Palmitoyl-ACP => ACP + 1-hexadecanoyl-sn-glycerol 3-phosphate  (cytosol)
   Genes: DESAF_RS11795 and DESAF_RS09270

58. 1-hexadecanoyl-sn-glycerol 3-phosphate O-acyltransferase (n-C16:0) (rxn08086_c0), EC 2.3.1.51
   H+ + Palmitoyl-ACP + 1-hexadecanoyl-sn-glycerol 3-phosphate => ACP + 1,2-dihexadecanoyl-sn-glycerol 3-phosphate  (cytosol)
   Genes: DESAF_RS14065 and DESAF_RS18355

59. CDP-diacylglycerol synthetase (n-C16:0) (rxn08309_c0), EC 2.7.7.41
   CTP + 1,2-dihexadecanoyl-sn-glycerol 3-phosphate <=> PPi + H+ + CDP-1,2-dihexadecanoylglycerol  (cytosol)
   Genes: DESAF_RS13285

60. Phosphatidylserine syntase (n-C16:0) (rxn09208_c0), EC 2.7.8.8
   L-Serine + CDP-1,2-dihexadecanoylglycerol => CMP + 2 H+ + phosphatidylserine dihexadecanoyl  (cytosol)
   Genes: DESAF_RS16305

61. Phosphatidylserine decarboxylase (n-C16:0) (rxn09200_c0), EC 4.1.1.65
   2 H+ + phosphatidylserine dihexadecanoyl <=> CO2 + phosphatidylethanolamine dihexadecanoyl  (cytosol)
   Genes: DESAF_RS16310

62. Lysophospholipase L1 (2-acylglycerophosphoglycerol, n-C16:1) (periplasm) (rxn08814_c0), EC 3.1.1.5
   H2O + 1-Acyl-sn-glycero-3-phosphoglycerol hexadec-9-enoyl <=> H+ + Glycerophosphoglycerol + hexadecenoate  (cytosol)
   Genes: DESAF_RS05540

63. Glycerophosphodiester phosphodiesterase (Glycerophosphoglycerol) (rxn08669_c0), EC 3.1.4.46
   H2O + Glycerophosphoglycerol => H+ + Glycerol-3-phosphate + Glycerol  (cytosol)
   Genes: DESAF_RS14565

64. Lysophospholipase L2 (2-acylglycerophosphoglycerol, n-C12:0) (rxn08845_c0), EC 3.1.1.5
   H2O + 2-Acyl-sn-glycero-3-phosphoglycerol dodecanoyl <=> H+ + ddca + Glycerophosphoglycerol  (cytosol)
   Genes: DESAF_RS05540

65. Lysophospholipase L1 (2-acylglycerophosphoethanolamine, n-C12:0) (periplasm) (rxn08803_c0), EC 3.1.1.5
   H2O + 1-Acyl-sn-glycero-3-phosphoethanolamine dodecanoyl <=> H+ + Glycerophosphoethanolamine + ddca  (cytosol)
   Genes: DESAF_RS05540

66. Lysophospholipase L2 (2-acylglycerophosphoethanolamine, n-C18:1) (rxn08844_c0), EC 3.1.1.5
   H2O + 2-Acyl-sn-glycero-3-phosphoethanolamine octadec-11-enoyl <=> H+ + Glycerophosphoethanolamine + octadecenoate  (cytosol)
   Genes: DESAF_RS05540

67. Lysophospholipase L2 (2-acylglycerophosphoethanolamine, n-C14:0) (rxn08839_c0), EC 3.1.1.5
   H2O + 2-Acyl-sn-glycero-3-phosphoethanolamine tetradecanoyl <=> H+ + Glycerophosphoethanolamine + Myristic acid  (cytosol)
   Genes: DESAF_RS05540

68. Lysophospholipase L2 (2-acylglycerophosphoethanolamine, n-C18:0) (rxn08843_c0), EC 3.1.1.5
   H2O + 2-Acyl-sn-glycero-3-phosphoethanolamine (n-C18:0) <=> H+ + Glycerophosphoethanolamine + ocdca  (cytosol)
   Genes: DESAF_RS05540

69. Lysophospholipase L1 (2-acylglycerophosphoethanolamine, n-C14:0) (periplasm) (rxn08804_c0), EC 3.1.1.5
   H2O + 1-Acyl-sn-glycero-3-phosphoethanolamine tetradecanoyl <=> H+ + Glycerophosphoethanolamine + Myristic acid  (cytosol)
   Genes: DESAF_RS05540

70. sn-Glycero-3-phosphoethanolamine glycerophosphohydrolase (rxn01073_c0), EC 3.1.4.2, 3.1.4.46
   H2O + Glycerophosphoethanolamine => H+ + Glycerol-3-phosphate + Aminoethanol  (cytosol)
   Genes: DESAF_RS14565

71. ethanolamine ammonia-lyase (acetaldehyde-forming) (rxn00539_c0), EC 4.3.1.7
   Aminoethanol => NH3 + Acetaldehyde  (cytosol)
   Genes: DESAF_RS02095 or DESAF_RS02090

72. Lysophospholipase L1 (2-acylglycerophosphoethanolamine, n-C16:0) (periplasm) (rxn08806_c0), EC 3.1.1.5
   H2O + 1-Acyl-sn-glycero-3-phosphoethanolamine hexadecanoyl <=> H+ + Palmitate + Glycerophosphoethanolamine  (cytosol)
   Genes: DESAF_RS05540

73. Lysophospholipase L1 (2-acylglycerophosphoglycerol, n-C16:0) (periplasm) (rxn08813_c0), EC 3.1.1.5
   H2O + 1-Acyl-sn-glycero-3-phosphoglycerol hexadecanoyl <=> H+ + Palmitate + Glycerophosphoglycerol  (cytosol)
   Genes: DESAF_RS05540

74. Lysophospholipase L2 (2-acylglycerophosphoglycerol, n-C16:0) (rxn08848_c0), EC 3.1.1.5
   H2O + 2-Acyl-sn-glycero-3-phosphoglycerol hexadecanoyl <=> H+ + Palmitate + Glycerophosphoglycerol  (cytosol)
   Genes: DESAF_RS05540

75. Lysophospholipase L1 (2-acylglycerophosphoglycerol, n-C18:0) (periplasm) (rxn08815_c0), EC 3.1.1.5
   H2O + 1-Acyl-sn-glycero-3-phosphoglycerol octadecanoyl <=> H+ + ocdca + Glycerophosphoglycerol  (cytosol)
   Genes: DESAF_RS05540

76. Lysophospholipase L2 (2-acylglycerophosphoglycerol, n-C18:0) (rxn08850_c0), EC 3.1.1.5
   H2O + 2-Acyl-sn-glycero-3-phosphoglycerol octadecanoyl <=> H+ + ocdca + Glycerophosphoglycerol  (cytosol)
   Genes: DESAF_RS05540

77. Lysophospholipase L1 (2-acylglycerophosphoglycerol, n-C14:1) (periplasm) (rxn08812_c0), EC 3.1.1.5
   H2O + 1-Acyl-sn-glycero-3-phosphoglycerol tetradec-7-enoyl <=> H+ + Glycerophosphoglycerol + tetradecenoate  (cytosol)
   Genes: DESAF_RS05540

78. Lysophospholipase L2 (2-acylglycerophosphoglycerol, n-C14:0) (rxn08846_c0), EC 3.1.1.5
   H2O + 2-Acyl-sn-glycero-3-phosphoglycerol tetradecanoyl <=> H+ + Glycerophosphoglycerol + Myristic acid  (cytosol)
   Genes: DESAF_RS05540

79. Lysophospholipase L2 (2-acylglycerophosphoglycerol, n-C18:1) (rxn08851_c0), EC 3.1.1.5
   H2O + 2-Acyl-sn-glycero-3-phosphoglycerol octadec-11-enoyl <=> H+ + Glycerophosphoglycerol + octadecenoate  (cytosol)
   Genes: DESAF_RS05540

80. Lysophospholipase L1 (2-acylglycerophosphoglycerol, n-C12:0) (periplasm) (rxn08810_c0), EC 3.1.1.5
   H2O + 1-Acyl-sn-glycero-3-phosphoglycerol dodecanoyl <=> H+ + ddca + Glycerophosphoglycerol  (cytosol)
   Genes: DESAF_RS05540

81. Lysophospholipase L1 (2-acylglycerophosphoglycerol, n-C14:0) (periplasm) (rxn08811_c0), EC 3.1.1.5
   H2O + 1-Acyl-sn-glycero-3-phosphoglycerol tetradecanoyl <=> H+ + Glycerophosphoglycerol + Myristic acid  (cytosol)
   Genes: DESAF_RS05540

82. Lysophospholipase L1 (2-acylglycerophosphoglycerol, n-C18:1) (periplasm) (rxn08816_c0), EC 3.1.1.5
   H2O + 1-Acyl-sn-glycero-3-phosphoglycerol octadec-11-enoyl <=> H+ + Glycerophosphoglycerol + octadecenoate  (cytosol)
   Genes: DESAF_RS05540

83. Lysophospholipase L2 (2-acylglycerophosphoglycerol, n-C16:1) (rxn08849_c0), EC 3.1.1.5
   H2O + 2-Acyl-sn-glycero-3-phosphoglycerol hexadec-9-enoyl <=> H+ + Glycerophosphoglycerol + hexadecenoate  (cytosol)
   Genes: DESAF_RS05540

84. Lysophospholipase L2 (2-acylglycerophosphoethanolamine, n-C16:1) (rxn08842_c0), EC 3.1.1.5
   H2O + 2-Acyl-sn-glycero-3-phosphoethanolamine hexadec-9-enoyl <=> H+ + Glycerophosphoethanolamine + hexadecenoate  (cytosol)
   Genes: DESAF_RS05540

85. Lysophospholipase L1 (2-acylglycerophosphoethanolamine, n-C14:1) (periplasm) (rxn08805_c0), EC 3.1.1.5
   H2O + 1-Acyl-sn-glycero-3-phosphoethanolamine tetradec-7-enoyl <=> H+ + Glycerophosphoethanolamine + tetradecenoate  (cytosol)
   Genes: DESAF_RS05540

86. 1-tetradec-7-enoyl-sn-glycerol 3-phosphate O-acyltransferase (n-C14:1) (rxn08085_c0), EC 2.3.1.51
   H+ + Tetradecenoyl-ACP + 1-tetradec-7-enoyl-sn-glycerol 3-phosphate => ACP + 1,2-ditetradec-7-enoyl-sn-glycerol 3-phosphate  (cytosol)
   Genes: DESAF_RS14065 and DESAF_RS18355

87. CDP-diacylglycerol synthetase (n-C14:1) (rxn08308_c0), EC 2.7.7.41
   CTP + 1,2-ditetradec-7-enoyl-sn-glycerol 3-phosphate <=> PPi + H+ + CDP-1,2-ditetradec-7-enoylglycerol  (cytosol)
   Genes: DESAF_RS13285

88. Phosphatidylserine syntase (n-C14:1) (rxn09207_c0), EC 2.7.8.8
   L-Serine + CDP-1,2-ditetradec-7-enoylglycerol => CMP + 2 H+ + phosphatidylserine ditetradec-7-enoyl  (cytosol)
   Genes: DESAF_RS16305

89. Phosphatidylserine decarboxylase (n-C14:1) (rxn09199_c0), EC 4.1.1.65
   2 H+ + phosphatidylserine ditetradec-7-enoyl <=> CO2 + phosphatidylethanolamine ditetradec-7-enoyl  (cytosol)
   Genes: DESAF_RS16310

90. 1-octadecanoyl-sn-glycerol 3-phosphate O-acyltransferase (n-C18:0) (rxn08088_c0), EC 2.3.1.51
   2 H+ + Octadecanoyl-ACP + 1-octadecanoyl-sn-glycerol 3-phosphate => ACP + 1,2-dioctadecanoyl-sn-glycerol 3-phosphate  (cytosol)
   Genes: DESAF_RS14065 and DESAF_RS18355

91. CDP-diacylglycerol synthetase (n-C18:0) (rxn08311_c0), EC 2.7.7.41
   CTP + 1,2-dioctadecanoyl-sn-glycerol 3-phosphate <=> PPi + H+ + CDP-1,2-dioctadecanoylglycerol  (cytosol)
   Genes: DESAF_RS13285

92. Phosphatidylserine syntase (n-C18:0) (rxn09210_c0), EC 2.7.8.8
   L-Serine + CDP-1,2-dioctadecanoylglycerol => CMP + 2 H+ + phosphatidylserine dioctadecanoyl  (cytosol)
   Genes: DESAF_RS16305

93. Phosphatidylserine decarboxylase (n-C18:0) (rxn09202_c0), EC 4.1.1.65
   2 H+ + phosphatidylserine dioctadecanoyl <=> CO2 + phosphatidylethanolamine dioctadecanoyl  (cytosol)
   Genes: DESAF_RS16310

94. sn-Glycero-3-phosphocholine glycerophosphohydrolase (rxn00758_c0), EC 3.1.4.2, 3.1.4.46
   H2O + Glycerophosphocholine => H+ + Glycerol-3-phosphate + Choline  (cytosol)
   Genes: DESAF_RS14565

95. Lysophospholipase L2 (2-acylglycerophosphoglycerol, n-C14:1) (rxn08847_c0), EC 3.1.1.5
   H2O + 2-Acyl-sn-glycero-3-phosphoglycerol tetradec-7-enoyl => H+ + Glycerophosphoglycerol + tetradecenoate  (cytosol)
   Genes: DESAF_RS05540

96. Lysophospholipase L2 (2-acylglycerophosphoethanolamine, n-C14:1) (rxn08840_c0), EC 3.1.1.5
   H2O + 2-Acyl-sn-glycero-3-phosphoethanolamine tetradec-7-enoyl => H+ + Glycerophosphoethanolamine + tetradecenoate  (cytosol)
   Genes: DESAF_RS05540

97. Lysophospholipase L1 (2-acylglycerophosphoethanolamine, n-C18:0) (periplasm) (rxn08808_c0), EC 3.1.1.5
   H2O + H+ + L-2-Lysophosphatidylethanolamine => Glycerophosphoethanolamine + ocdca  (cytosol)
   Genes: DESAF_RS05540

98. Lysophospholipase L2 (2-acylglycerophosphotidate, n-C14:1) (rxn08819_c0), EC 3.1.1.5
   H2O + 2-tetradec-7-enoyl-sn-glycerol 3-phosphate => 2 H+ + Glycerol-3-phosphate + tetradecenoate  (cytosol)
   Genes: DESAF_RS05540